soybeangeorge (diCenzo-Lab/011_2023_Soybean_FBA): phytocassanes biosynthesis, shared reactions
Organism: an organism or community that the file does not name
4 reactions and 1 gene.
The model file names no subsystems; reactions are grouped by the subsystem or pathway that their identifiers have in BiGG, VMH, KEGG or MetaCyc, so a group may be only a fragment of its pathway.

- H+ + NADPH + oxygen + ent-cassa-12,15-diene => NADP+ + H2O + ent-11β-hydroxycassa-12,15-diene in the cytosol. ent-cassa-12,15-diene 11-hydroxylase, no gene assigned.
- H+ + NADPH + oxygen + 3β-hydroxy-12,15-cassadiene-11-one => NADP+ + H2O + 2β,3β-dihydroxy-12,15-cassadiene-11-one in the cytosol. 3β-hydroxy-12,15-cassadiene-11-one monooxygenase, encoded by GN7V-67287.
- H+ + NADPH + oxygen + ent-cassa-12,15-diene => NADP+ + H2O + 3α-hydroxy-ent-cassadiene in the cytosol. ent-cassa-12,15-diene hydroxylase, no gene assigned.
- H+ + NADPH + oxygen + ent-cassa-12,15-diene => NADP+ + H2O + 2α-hydroxy-ent-cassadiene in the cytosol. ent-cassadiene 2-hydroxylase, encoded by GN7V-67287.